Galactose metabolism in Acinetobacter junii CIP 107470
Subsystem of AGORA2 Acinetobacter junii CIP 107470, a genome-scale metabolic model of Acinetobacter junii CIP 107470, version 2.01. It holds 4 reactions and 10 genes.

- 2-Dehydro-3-deoxy-D-galactonate 6-phosphate ⇌ Glyceraldehyde 3-phosphate + Pyruvate in the cytosol. 2-dehydro-3-deoxy-6-phosphogalactonate aldolase (EC 4.1.2.21), encoded by folB or F953_RS08365.
- D-Glucose 1-phosphate + H+ + UTP ⇌ Diphosphate + UDPglucose in the cytosol. UTP-Glucose-1-Phosphate Uridylyltransferase (EC 2.7.7.9), encoded by F953_RS01640 or WP_004907237.1.
- UDPglucose ⇌ UDP-D-galactose(2-) in the cytosol. UDPglucose 4-Epimerase (EC 5.1.3.2), encoded by F953_RS13260 or H2677_RS08480 or F953_RS01660 or F953_RS01625 or F953_RS15540.
- 1,4-Lactone + H2O ⇌ 4-Hydroxyacid + H+ in the cytosol. 1,4-Lactone hydroxyacylhydrolase, encoded by WP_004913999.1.